One subsystem of AGORA2 Escherichia coli 99 0741, a genome-scale metabolic model of Escherichia coli 99 0741, version 2.01: 23 reactions and 21 genes.

reaction | equation | compartment | EC | gene rule | PMID
Carbamoyl-Phosphate Synthase (Glutamine-Hydrolysing) | 2 ATP + L-glutamine + H2O + Bicarbonate => 2 ADP + Carbamoyl phosphate + L-glutamate + 2 H+ + phosphate | cytosol | 6.3.5.5 | 869678.4.912_1.peg or 869678.4.913_4.peg | -
aspartate carbamoyltransferase | L-aspartate + Carbamoyl phosphate => N-Carbamoyl-L-aspartate + H+ + phosphate | cytosol | 2.1.3.2 | 869678.4.1166_5.peg | -
Dihydroorotase | (S)-dihydroorotate + H2O <=> N-Carbamoyl-L-aspartate + H+ | cytosol | 3.5.2.3 | 869678.4.221_6.peg | -
CTP Synthase (Glutamine) | ATP + L-glutamine + H2O + UTP => ADP + CTP + L-glutamate + 2 H+ + phosphate | cytosol | 6.3.4.2 | 869678.4.3761_19.peg | -
dihydoorotic acid dehydrogenase (quinone8) | (S)-dihydroorotate + Ubiquinone-8 => Orotate + Ubiquinol-8 | cytosol | 1.3.5.2 | 869678.4.1568_12.peg | -
Orotidine-5-phosphate pyrophosphate phosphoribosyltransferase | Orotate + 5-Phospho-alpha-D-ribose 1-diphosphate => Orotidine 5-phosphate + Diphosphate | cytosol | 2.4.2.10 | 869678.4.3177_13.peg | -
Orotidine-5-Phosphate Decarboxylase | H+ + Orotidine 5-phosphate => CO2 + UMP | cytosol | 4.1.1.23 | 869678.4.409_14.peg | -
dihydroorotic acid (menaquinone-8) | (S)-dihydroorotate + Menaquinone 8 => Menaquinol 8 + Orotate | cytosol | 1.3.5.2 | 869678.4.1568_12.peg | -
Uridine Kinase (ATP:Uridine) | ATP + Uridine => ADP + H+ + UMP | cytosol | 2.7.1.213, 2.7.1.48 | EC970259_RS22480 or WP_001295424.1 or (WP_000808388.1 or EC970259_RS08150) | -
cytidine kinase (dCTP:Cytidine) | Cytidine + dCTP => CMP + dCDP + H+ | cytosol | 2.7.1.48 | EC970259_RS22480 or (WP_000808388.1 or EC970259_RS08150) | -
cytidine kinase (dUTP:Cytidine) | Cytidine + dUTP => CMP + dUDP + H+ | cytosol | 2.7.1.48 | EC970259_RS22480 or (WP_000808388.1 or EC970259_RS08150) | -
cytidine kinase (dATP:Cytidine) | Cytidine + dATP => CMP + dADP + H+ | cytosol | 2.7.1.48 | EC970259_RS22480 or (EC970259_RS08150 or WP_000808388.1) | -
cytidine kinase (dGTP:Cytidine) | Cytidine + dGTP => CMP + dGDP + H+ | cytosol | 2.7.1.48 | EC970259_RS22480 or (WP_000808388.1 or EC970259_RS08150) | -
cytidine kinase (dTTP:Cytidine) | Cytidine + dTTP => CMP + dTDP + H+ | cytosol | 2.7.1.48 | EC970259_RS22480 or (EC970259_RS08150 or WP_000808388.1) | -
uridine kinase (GTP:Uridine) | GTP + Uridine => GDP + H+ + UMP | cytosol | 2.7.1.48 | EC970259_RS22480 or WP_001295424.1 or (EC970259_RS08150 or WP_000808388.1) | -
uridine kinase (ITP:Uridine) | ITP(3-) + Uridine => H+ + IDP(3-) + UMP | cytosol | 2.7.1.48 | EC970259_RS22480 or WP_001295424.1 or (EC970259_RS08150 or WP_000808388.1) | -
uridine kinase (UTP:Uridine) | Uridine + UTP => H+ + UDP + UMP | cytosol | 2.7.1.48 | EC970259_RS22480 or (EC970259_RS08150 or WP_000808388.1) | -
uridine kinase (dCTP:Uridine) | dCTP + Uridine => dCDP + H+ + UMP | cytosol | 2.7.1.48 | EC970259_RS22480 or (WP_000808388.1 or EC970259_RS08150) | -
uridine kinase (dUTP:Uridine) | dUTP + Uridine => dUDP + H+ + UMP | cytosol | 2.7.1.48 | EC970259_RS22480 or (WP_000808388.1 or EC970259_RS08150) | -
uridine kinase (dATP:Uridine) | dATP + Uridine => dADP + H+ + UMP | cytosol | 2.7.1.48 | EC970259_RS22480 or (WP_000808388.1 or EC970259_RS08150) | -
uridine kinase (dGTP:Uridine) | dGTP + Uridine => dGDP + H+ + UMP | cytosol | 2.7.1.48 | EC970259_RS22480 or (WP_000808388.1 or EC970259_RS08150) | -
uridine kinase (dTTP:Uridine) | dTTP + Uridine => dTDP + H+ + UMP | cytosol | 2.7.1.48 | EC970259_RS22480 or (EC970259_RS08150 or WP_000808388.1) | -
yUMP synthetase | alpha-D-Ribose 5-phosphate + uracil <=> H2O + Pseudouridine 5-phosphate | cytosol | 4.2.1.70 | (EC970259_RS12180 and EC970259_RS15625) or (EC970259_RS24585 and EC970259_RS23320 and EC970259_RS21210 and EC970259_RS23015 and (EC970259_RS24345 or WP_000846343.1) and EC970259_RS07015) | -

Subsystem: Pyrimidine synthesis